Fatty acid metabolism - Treponema succinifaciens
KEGG pathway tsu01212
Organism: Treponema succinifaciens (Prokaryotes > Bacteria > Spirochaetota > Treponema)
Derived from the reference map by orthology, which does not show that the pathway is active here.
Class: Pathway map

Fatty acid biosynthesis, elongation (module M00083, complete in this genome):
Step 1: Acetyl-[acyl-carrier protein] + Malonyl-[acyl-carrier protein] => Acetoacetyl-[acp]. Acetyl-[acyl-carrier protein] + Malonyl-[acyl-carrier protein] <=> Acetoacetyl-[acp] + CO2 + Acyl-carrier protein (R04355, EC 2.3.1.179). Catalysed by 3-oxoacyl-[acyl-carrier-protein] synthase II: Tresu_0407.
Step 2: Acetoacetyl-[acp] => (3R)-3-Hydroxybutanoyl-[acyl-carrier protein]. (3R)-3-Hydroxybutanoyl-[acyl-carrier protein] + NADP+ <=> Acetoacetyl-[acp] + NADPH + H+ (R04533, EC 1.1.1.100). Catalysed by 3-oxoacyl-[acyl-carrier protein] reductase: Tresu_0406, Tresu_0960.
Step 3: (3R)-3-Hydroxybutanoyl-[acyl-carrier protein] => But-2-enoyl-[acyl-carrier protein]. (3R)-3-Hydroxybutanoyl-[acyl-carrier protein] <=> But-2-enoyl-[acyl-carrier protein] + H2O (R04428, EC 4.2.1.59). Catalysed by 3-hydroxyacyl-[acyl-carrier-protein] dehydratase: Tresu_0408.
Step 4: But-2-enoyl-[acyl-carrier protein] => Butyryl-[acp]. Butyryl-[acp] + NAD+ <=> But-2-enoyl-[acyl-carrier protein] + NADH + H+ (R04429, EC 1.3.1.9). Catalysed by enoyl-[acyl-carrier protein] reductase / trans-2-enoyl-CoA reductase (NAD+): Tresu_0174.
Step 5: Butyryl-[acp] + Malonyl-[acyl-carrier protein] => 3-Oxohexanoyl-[acp]. Butyryl-[acp] + Malonyl-[acyl-carrier protein] <=> 3-Oxohexanoyl-[acp] + CO2 + Acyl-carrier protein (R04952, EC 2.3.1.179). Catalysed by 3-oxoacyl-[acyl-carrier-protein] synthase II: Tresu_0407.
Step 6: 3-Oxohexanoyl-[acp] => (3R)-3-Hydroxyhexanoyl-[acyl-carrier protein]. (3R)-3-Hydroxyhexanoyl-[acyl-carrier protein] + NADP+ <=> 3-Oxohexanoyl-[acp] + NADPH + H+ (R04953, EC 1.1.1.100). Catalysed by 3-oxoacyl-[acyl-carrier protein] reductase: Tresu_0406, Tresu_0960.
Step 7: (3R)-3-Hydroxyhexanoyl-[acyl-carrier protein] => trans-Hex-2-enoyl-[acp]. (3R)-3-Hydroxyhexanoyl-[acyl-carrier protein] <=> trans-Hex-2-enoyl-[acp] + H2O (R04954, EC 4.2.1.59). Catalysed by 3-hydroxyacyl-[acyl-carrier-protein] dehydratase: Tresu_0408.
Step 8: trans-Hex-2-enoyl-[acp] => Hexanoyl-[acp]. Hexanoyl-[acp] + NAD+ <=> trans-Hex-2-enoyl-[acp] + NADH + H+ (R04955, EC 1.3.1.9). Catalysed by enoyl-[acyl-carrier protein] reductase / trans-2-enoyl-CoA reductase (NAD+): Tresu_0174.
Step 9: Hexanoyl-[acp] + Malonyl-[acyl-carrier protein] => 3-Oxooctanoyl-[acp]. Hexanoyl-[acp] + Malonyl-[acyl-carrier protein] <=> 3-Oxooctanoyl-[acp] + CO2 + Acyl-carrier protein (R04957, EC 2.3.1.179). Catalysed by 3-oxoacyl-[acyl-carrier-protein] synthase II: Tresu_0407.
Step 10: 3-Oxooctanoyl-[acp] => (3R)-3-Hydroxyoctanoyl-[acyl-carrier protein]. (3R)-3-Hydroxyoctanoyl-[acyl-carrier protein] + NADP+ <=> 3-Oxooctanoyl-[acp] + NADPH + H+ (R04536, EC 1.1.1.100). Catalysed by 3-oxoacyl-[acyl-carrier protein] reductase: Tresu_0406, Tresu_0960.
Step 11: (3R)-3-Hydroxyoctanoyl-[acyl-carrier protein] => trans-Oct-2-enoyl-[acp]. (3R)-3-Hydroxyoctanoyl-[acyl-carrier protein] <=> trans-Oct-2-enoyl-[acp] + H2O (R04537, EC 4.2.1.59). Catalysed by 3-hydroxyacyl-[acyl-carrier-protein] dehydratase: Tresu_0408.
Step 12: trans-Oct-2-enoyl-[acp] => Octanoyl-[acp]. Octanoyl-[acp] + NAD+ <=> trans-Oct-2-enoyl-[acp] + NADH + H+ (R04958, EC 1.3.1.9). Catalysed by enoyl-[acyl-carrier protein] reductase / trans-2-enoyl-CoA reductase (NAD+): Tresu_0174.
Step 13: Octanoyl-[acp] + Malonyl-[acyl-carrier protein] => 3-Oxodecanoyl-[acp]. Octanoyl-[acp] + Malonyl-[acyl-carrier protein] <=> 3-Oxodecanoyl-[acp] + CO2 + Acyl-carrier protein (R04960, EC 2.3.1.179). Catalysed by 3-oxoacyl-[acyl-carrier-protein] synthase II: Tresu_0407.
Step 14: 3-Oxodecanoyl-[acp] => (3R)-3-Hydroxydecanoyl-[acyl-carrier protein]. (3R)-3-Hydroxydecanoyl-[acyl-carrier protein] + NADP+ <=> 3-Oxodecanoyl-[acp] + NADPH (R04534, EC 1.1.1.100). Catalysed by 3-oxoacyl-[acyl-carrier protein] reductase: Tresu_0406, Tresu_0960.
Step 15: (3R)-3-Hydroxydecanoyl-[acyl-carrier protein] => trans-Dec-2-enoyl-[acp]. (3R)-3-Hydroxydecanoyl-[acyl-carrier protein] <=> trans-Dec-2-enoyl-[acp] + H2O (R04535, EC 4.2.1.59). Catalysed by 3-hydroxyacyl-[acyl-carrier-protein] dehydratase: Tresu_0408.
Step 16: trans-Dec-2-enoyl-[acp] => Decanoyl-[acp]. Decanoyl-[acp] + NAD+ <=> trans-Dec-2-enoyl-[acp] + NADH + H+ (R04961, EC 1.3.1.9). Catalysed by enoyl-[acyl-carrier protein] reductase / trans-2-enoyl-CoA reductase (NAD+): Tresu_0174.
Step 17: Decanoyl-[acp] + Malonyl-[acyl-carrier protein] => 3-Oxododecanoyl-[acp]. Decanoyl-[acp] + Malonyl-[acyl-carrier protein] <=> 3-Oxododecanoyl-[acp] + CO2 + Acyl-carrier protein (R04963, EC 2.3.1.179). Catalysed by 3-oxoacyl-[acyl-carrier-protein] synthase II: Tresu_0407.
Step 18: 3-Oxododecanoyl-[acp] => (3R)-3-Hydroxydodecanoyl-[acyl-carrier protein]. (3R)-3-Hydroxydodecanoyl-[acyl-carrier protein] + NADP+ <=> 3-Oxododecanoyl-[acp] + NADPH + H+ (R04964, EC 1.1.1.100). Catalysed by 3-oxoacyl-[acyl-carrier protein] reductase: Tresu_0406, Tresu_0960.
Step 19: (3R)-3-Hydroxydodecanoyl-[acyl-carrier protein] => trans-Dodec-2-enoyl-[acp]. (3R)-3-Hydroxydodecanoyl-[acyl-carrier protein] <=> trans-Dodec-2-enoyl-[acp] + H2O (R04965, EC 4.2.1.59). Catalysed by 3-hydroxyacyl-[acyl-carrier-protein] dehydratase: Tresu_0408.
Step 20: trans-Dodec-2-enoyl-[acp] => Dodecanoyl-[acyl-carrier protein]. Dodecanoyl-[acyl-carrier protein] + NAD+ <=> trans-Dodec-2-enoyl-[acp] + NADH + H+ (R04724, EC 1.3.1.9). Catalysed by enoyl-[acyl-carrier protein] reductase / trans-2-enoyl-CoA reductase (NAD+): Tresu_0174.
Step 21: Dodecanoyl-[acyl-carrier protein] + Malonyl-[acyl-carrier protein] => 3-Oxotetradecanoyl-[acp]. Dodecanoyl-[acyl-carrier protein] + Malonyl-[acyl-carrier protein] <=> 3-Oxotetradecanoyl-[acp] + CO2 + Acyl-carrier protein (R04726, EC 2.3.1.179). Catalysed by 3-oxoacyl-[acyl-carrier-protein] synthase II: Tresu_0407.
Step 22: 3-Oxotetradecanoyl-[acp] => (3R)-3-Hydroxytetradecanoyl-[acyl-carrier protein]. (3R)-3-Hydroxytetradecanoyl-[acyl-carrier protein] + NADP+ <=> 3-Oxotetradecanoyl-[acp] + NADPH + H+ (R04566, EC 1.1.1.100). Catalysed by 3-oxoacyl-[acyl-carrier protein] reductase: Tresu_0406, Tresu_0960.
Step 23: (3R)-3-Hydroxytetradecanoyl-[acyl-carrier protein] => trans-Tetradec-2-enoyl-[acp]. (3R)-3-Hydroxytetradecanoyl-[acyl-carrier protein] <=> trans-Tetradec-2-enoyl-[acp] + H2O (R04568, EC 4.2.1.59). Catalysed by 3-hydroxyacyl-[acyl-carrier-protein] dehydratase: Tresu_0408.
Step 24: trans-Tetradec-2-enoyl-[acp] => Tetradecanoyl-[acp]. Tetradecanoyl-[acp] + NAD+ <=> trans-Tetradec-2-enoyl-[acp] + NADH + H+ (R04966, EC 1.3.1.9). Catalysed by enoyl-[acyl-carrier protein] reductase / trans-2-enoyl-CoA reductase (NAD+): Tresu_0174.
Step 25: Tetradecanoyl-[acp] + Malonyl-[acyl-carrier protein] => 3-Oxohexadecanoyl-[acp]. Tetradecanoyl-[acp] + Malonyl-[acyl-carrier protein] <=> 3-Oxohexadecanoyl-[acp] + CO2 + Acyl-carrier protein (R04968, EC 2.3.1.179). Catalysed by 3-oxoacyl-[acyl-carrier-protein] synthase II: Tresu_0407.
Step 26: 3-Oxohexadecanoyl-[acp] => (3R)-3-Hydroxypalmitoyl-[acyl-carrier protein]. (3R)-3-Hydroxypalmitoyl-[acyl-carrier protein] + NADP+ <=> 3-Oxohexadecanoyl-[acp] + NADPH + H+ (R04543, EC 1.1.1.100). Catalysed by 3-oxoacyl-[acyl-carrier protein] reductase: Tresu_0406, Tresu_0960.
Step 27: (3R)-3-Hydroxypalmitoyl-[acyl-carrier protein] => trans-Hexadec-2-enoyl-[acp]. (3R)-3-Hydroxypalmitoyl-[acyl-carrier protein] <=> trans-Hexadec-2-enoyl-[acp] + H2O (R04544, EC 4.2.1.59). Catalysed by 3-hydroxyacyl-[acyl-carrier-protein] dehydratase: Tresu_0408.
Step 28: trans-Hexadec-2-enoyl-[acp] => Hexadecanoyl-[acp]. Hexadecanoyl-[acp] + NAD+ <=> trans-Hexadec-2-enoyl-[acp] + NADH + H+ (R04969, EC 1.3.1.9). Catalysed by enoyl-[acyl-carrier protein] reductase / trans-2-enoyl-CoA reductase (NAD+): Tresu_0174.

Further reactions:
Malonyl-CoA => Malonyl-[acyl-carrier protein]. Malonyl-CoA + Acyl-carrier protein <=> CoA + Malonyl-[acyl-carrier protein] (R01626, EC 2.3.1.39). Catalysed by [acyl-carrier-protein] S-malonyltransferase: Tresu_0405.
Hexadecanoic acid => Palmitoyl-CoA. ATP + Hexadecanoic acid + CoA <=> AMP + Palmitoyl-CoA + Diphosphate (R01280, EC 6.2.1.3). Catalysed by long-chain-fatty-acid---CoA ligase: Tresu_0159, Tresu_2211.
Hexadecanoyl-[acp] => 3-Oxostearoyl-[acp]. Hexadecanoyl-[acp] + Malonyl-[acyl-carrier protein] <=> 3-Oxostearoyl-[acp] + Acyl-carrier protein + CO2 (R07762, EC 2.3.1.179). Catalysed by 3-oxoacyl-[acyl-carrier-protein] synthase II: Tresu_0407.
3-Oxostearoyl-[acp] => (3R)-3-Hydroxyoctadecanoyl-[acyl-carrier protein]. 3-Oxostearoyl-[acp] + NADPH + H+ <=> (3R)-3-Hydroxyoctadecanoyl-[acyl-carrier protein] + NADP+ (R07763, EC 1.1.1.100). Catalysed by 3-oxoacyl-[acyl-carrier protein] reductase: Tresu_0406, Tresu_0960.
(3R)-3-Hydroxyoctadecanoyl-[acyl-carrier protein] => (2E)-Octadecenoyl-[acp]. (3R)-3-Hydroxyoctadecanoyl-[acyl-carrier protein] <=> (2E)-Octadecenoyl-[acp] + H2O (R07764, EC 2.3.1.-, 4.2.1.-). Catalysed by 3-hydroxyacyl-[acyl-carrier-protein] dehydratase: Tresu_0408.

Modules complete in this genome:
beta-Oxidation, acyl-CoA synthesis (M00086)
Fatty acid biosynthesis, elongation (M00083)

Related pathways:
Citrate cycle (TCA cycle)
